485.9947 (emmamglass/PATHGENN): Glucosinolate biosynthesis
Organism: Neisseria gonorrhoeae
6 reactions and 1 gene.
The model file names no subsystems; reactions are grouped by the subsystem or pathway that their identifiers have in BiGG, VMH, KEGG or MetaCyc, so a group may be only a fragment of its pathway.
The model names genes by KEGG entries, such as ngk:NGK_1227. These are probably homologs, not this organism's own genes.

1. 2-(2'-methylthio)ethylmalate hydroxymutase, EC 5.4.4.-
   2-(2'-Methylthio)ethylmalate ⇌ 3-(2'-Methylthio)ethylmalate  (cytosol)
   Genes: ngk:NGK_1227

2. 2-(3'-methylthio)heptylmalate hydroxymutase, EC 5.4.4.-
   2-(7'-Methylthio)heptylmalate ⇌ 3-(7'-Methylthio)heptylmalate  (cytosol)
   Genes: ngk:NGK_1227

3. 2-(3'-methylthio)butylmalate hydroxymutase, EC 5.4.4.-
   2-(4'-Methylthio)butylmalate ⇌ 3-(4'-Methylthio)butylmalate  (cytosol)
   Genes: ngk:NGK_1227

4. 2-(3'-methylthio)pentylmalate hydroxymutase, EC 5.4.4.-
   2-(5'-Methylthio)pentylmalate ⇌ 3-(5'-Methylthio)pentylmalate  (cytosol)
   Genes: ngk:NGK_1227

5. 2-(3'-methylthio)hexylmalate hydroxymutase, EC 5.4.4.-
   2-(6'-Methylthio)hexylmalate ⇌ 3-(6'-Methylthio)hexylmalate  (cytosol)
   Genes: ngk:NGK_1227

6. 2-(3'-methylthio)propylmalate hydroxymutase, EC 5.4.4.-
   2-(3'-Methylthio)propylmalate ⇌ 3-(3'-Methylthio)propylmalate  (cytosol)
   Genes: ngk:NGK_1227